UTP and CTP de novo biosynthesis in an organism or community that the file does not name
Subsystem of agita_genomic (mishakula-group/Dechloromonas_agitata_GSM), a genome-scale metabolic model of an organism or community that the file does not name. It holds 17 reactions and 4 genes.

1. ATP:2'-deoxy-5-hydroxymethylcytidine-5'-diphosphate phosphotransferase (rxn00107_c0), EC 2.7.4.6
   ATP-c0 + 2'-Deoxy-5-hydroxymethylcytidine-5'-diphosphate ⇌ ADP-c0 + 2'-Deoxy-5-hydroxymethylcytidine-5'-triphosphate  (cytosol)
   Genes: NZ_KI912532_1_2132336_2132755
   KEGG R00139; MetaNetX MNXR106405

2. ATP:UDP phosphotransferase (NDPK2), EC 2.7.4.6
   ATP-c0 + UDP-c0 ⇌ ADP-c0 + UTP-c0  (cytosol)
   Genes: NZ_KI912532_1_2132336_2132755
   KEGG R00156; MetaNetX MNXR101935

3. ATP:UMP phosphotransferase (UMPK), EC 2.7.4.22, 2.7.4.14, 2.7.4.5
   H+-c0 + ATP-c0 + UMP-c0 ⇌ ADP-c0 + UDP-c0  (cytosol)
   Genes: NZ_KI912532_1_2848238_2847531 or NZ_KI912532_1_3307739_3307098
   KEGG R00158; MetaNetX MNXR105118

4. ATP:GDP phosphotransferase (ATGDm), EC 2.7.4.6
   ATP-c0 + GDP-c0 ⇌ ADP-c0 + GTP-c0  (cytosol)
   Genes: NZ_KI912532_1_2132336_2132755
   KEGG R00330; MetaNetX MNXR96119

5. ATP:nucleoside-diphosphate phosphotransferase (rxn00238_c0), EC 2.7.4.6
   ATP-c0 + NDP ⇌ ADP-c0 + NTP  (cytosol)
   Genes: NZ_KI912532_1_2132336_2132755
   KEGG R00331; MetaNetX MNXR106478

6. ATP:CDP phosphotransferase (NDPK3), EC 2.7.4.6
   ATP-c0 + CDP-c0 ⇌ ADP-c0 + CTP-c0  (cytosol)
   Genes: NZ_KI912532_1_2132336_2132755
   KEGG R00570; MetaNetX MNXR101936

7. ATP:IDP phosphotransferase (NDPK9), EC 2.7.4.6
   ATP-c0 + IDP-c0 ⇌ ADP-c0 + ITP-c0  (cytosol)
   Genes: NZ_KI912532_1_2132336_2132755
   KEGG R00722; MetaNetX MNXR101941

8. ATP:dADP phosphotransferase (NDPK8), EC 2.7.4.6
   ATP-c0 + dADP-c0 ⇌ ADP-c0 + dATP-c0  (cytosol)
   Genes: NZ_KI912532_1_2132336_2132755
   KEGG R01137; MetaNetX MNXR101940

9. ATP:dCMP phosphotransferase (CYTK2), EC 2.7.4.22, 2.7.4.14, 2.7.4.5
   H+-c0 + ATP-c0 + dCMP-c0 ⇌ ADP-c0 + dCDP-c0  (cytosol)
   Genes: NZ_KI912532_1_2848238_2847531 or NZ_KI912532_1_3307739_3307098
   KEGG R01665; MetaNetX MNXR97053

10. ATP:dGDP phosphotransferase (ATDGDm), EC 2.7.4.6
   ATP-c0 + dGDP-c0 ⇌ ADP-c0 + dGTP-c0  (cytosol)
   Genes: NZ_KI912532_1_2132336_2132755
   KEGG R01857; MetaNetX MNXR96118

11. ATP:dTDP phosphotransferase (NDPK4), EC 2.7.4.6
   ATP-c0 + dTDP-c0 ⇌ ADP-c0 + TTP-c0  (cytosol)
   Genes: NZ_KI912532_1_2132336_2132755
   KEGG R02093; MetaNetX MNXR101937

12. ATP:dCDP phosphotransferase (NDPK7), EC 2.7.4.6
   ATP-c0 + dCDP-c0 ⇌ ADP-c0 + dCTP-c0  (cytosol)
   Genes: NZ_KI912532_1_2132336_2132755
   KEGG R02326; MetaNetX MNXR101939

13. ATP:dUDP phosphotransferase (NDPK6), EC 2.7.4.6
   ATP-c0 + dUDP-c0 ⇌ ADP-c0 + dUTP-c0  (cytosol)
   Genes: NZ_KI912532_1_2132336_2132755
   KEGG R02331; MetaNetX MNXR101938

14. ATP:dIDP phosphotransferase (NDPK10), EC 2.7.4.6
   ATP-c0 + dIDP-c0 ⇌ ADP-c0 + dITP-c0  (cytosol)
   Genes: NZ_KI912532_1_2132336_2132755
   KEGG R03530; MetaNetX MNXR101934

15. UTP:ammonia ligase (ADP-forming) (CTPS1), EC 6.3.4.2
   NH3-c0 + ATP-c0 + UTP-c0 → Phosphate-c0 + 2 H+-c0 + ADP-c0 + CTP-c0  (cytosol)
   Genes: NZ_KI912532_1_2790435_2788810
   KEGG R00571; MetaNetX MNXR96944

16. ATP:CMP phosphotransferase (CYTK1), EC 2.7.4.22, 2.7.4.14, 2.7.4.5
   H+-c0 + ATP-c0 + CMP-c0 → ADP-c0 + CDP-c0  (cytosol)
   Genes: NZ_KI912532_1_2848238_2847531 or NZ_KI912532_1_3307739_3307098
   KEGG R00512; MetaNetX MNXR97047

17. UTP:L-glutamine amido-ligase (ADP-forming) (CTPS2), EC 6.3.4.2
   H2O-c0 + ATP-c0 + L-Glutamine-c0 + UTP-c0 → Phosphate-c0 + 2 H+-c0 + ADP-c0 + L-Glutamate-c0 + CTP-c0  (cytosol)
   Genes: NZ_KI912532_1_2790435_2788810
   KEGG R00573; MetaNetX MNXR96945

Genes: NZ_KI912532_1_2132336_2132755, NZ_KI912532_1_2848238_2847531, NZ_KI912532_1_3307739_3307098, NZ_KI912532_1_2790435_2788810